Chlorocyclohexane and chlorobenzene degradation in Vreelandella stevensii S18214
Subsystem of 1177117.3 (emmamglass/ProbioticsAndWomensHealth), a genome-scale metabolic model of Vreelandella stevensii S18214. It holds 11 reactions and 7 genes.
The model file names no subsystems; reactions are grouped by the subsystem or pathway that their identifiers have in BiGG, VMH, KEGG or MetaCyc, so a group may be only a fragment of its pathway.
The model names genes by KEGG entries, such as xba:C7S18_18470. These are probably homologs, not this organism's own genes.

reaction | equation | compartment | EC | gene rule | PMID
rxn38509_c: 4-carboxymethylenebut-2-en-4-olide lactonohydrolase | trans-4-Carboxymethylenebut-2-en-4-olide + H2O ⇌ Maleylacetate + H+ | cytosol | 3.1.1.45 | xba:C7S18_18470 | -
rxn38059_c: 4-Carboxymethylenebut-2-en-4-olide lactonohydrolase | 4-Carboxymethylenebut-2-en-4-olide + H2O ⇌ H+ + Maleylacetate | cytosol | 3.1.1.45 | xba:C7S18_18470 | -
rxn04650_c: 4-carboxymethylenebut-2-en-4-olide lactonohydrolase | 2,5-Dichloro-carboxymethylenebut-2-en-4-olide + H2O → 2,5-Dichloro-4-oxohex-2-enedioate + H+ | cytosol | 3.1.1.45 | xba:C7S18_18470 | -
rxn15998_c: 2,3,5-trichlorodienelactone lactonohydrolase | 2,3,5-Trichlorodienelactone + H2O → 2,3,5-Trichloromaleylacetate + H+ | cytosol | 3.1.1.45 | xba:C7S18_18470 | -
rxn03800_c: Protoanemonin lactonohydrolase | Protoanemonin + H2O ⇌ cis-Acetylacrylate + H+ | cytosol | 3.1.1.45 | xba:C7S18_18470 | -
rxn03599_c: Chloroacetic acid halidohydrolase | H2O + Chloroacetic acid ⇌ H+ + Cl- + Glycolate | cytosol | 3.8.1.2, 3.8.1.3 | hhh:CLM76_06800 or hhh:CLM76_01820 or mhey:H2LOC_016615 or hhh:CLM76_01750 | -
rxn20041_c: LINB2-RXN | 2,4,5-Trichloro-2,5-cyclohexadiene-1-ol + H2O ⇌ 2,5-Dichloro-2,5-cyclohexadiene-1,4-diol + H+ + Cl- | cytosol | 3.8.1.5 | dia:Dtpsy_1592 | -
rxn20040_c: 1,3,4,6-Tetrachloro-1,4-cyclohexadiene chlorohydrolase | 1,3,4,6-Tetrachloro-1,4-cyclohexadiene + H2O ⇌ H+ + Cl- + 2,4,5-Trichloro-2,5-cyclohexadiene-1-ol | cytosol | 3.8.1.5 | dia:Dtpsy_1592 | -
rxn07484_c: beta-hexachlorocyclohexane halidohydrolase | beta-BHC + H2O ⇌ beta-2,3,4,5,6-Pentachlorocyclohexanol + H+ + Cl- | cytosol | 3.8.1.5 | dia:Dtpsy_1592 | -
rxn07485_c: beta-2,3,4,5,6-Pentachlorocyclohexanol halidohydrolase | H2O + beta-2,3,4,5,6-Pentachlorocyclohexanol ⇌ beta-2,3,5,6-Tetrachloro-1,4-cyclohexanediol + H+ + Cl- | cytosol | 3.8.1.5 | dia:Dtpsy_1592 | -
rxn03706_c: rxn03706 | 4-Chlorocatechol + O2 → 5-Chloro-2-hydroxymuconic semialdehyde + H+ | cytosol | 1.13.11.2 | dpd:Deipe_1815 | -